Porphyrin and chlorophyll metabolism in Thermodesulfatator indicus DSM 15286
Subsystem of KBase model GCF_000217795.1, a genome-scale metabolic model of Thermodesulfatator indicus DSM 15286. It holds 31 reactions and 18 genes.
The model file names no subsystems; reactions are grouped by the subsystem or pathway that their identifiers have in BiGG, VMH, KEGG or MetaCyc, so a group may be only a fragment of its pathway.

1. ATP:cob(I)yrinic acid-a,c-diamide Cobeta-adenosyltransferase (rxn03535_c0), EC 2.5.1.17
   ATP + H+ + Cob(I)yrinate diamide <=> Triphosphate + Adenosyl cobyrinate diamide  (cytosol)
   Genes: THEIN_RS04240

2. ATP:cobinamide Cobeta-adenosyltransferase (rxn05029_c0), EC 2.5.1.17
   ATP + H+ + Cobinamide <=> Triphosphate + Adenosyl cobinamide  (cytosol)
   Genes: THEIN_RS04240

3. Adenosyl cobinamide kinase (rxn03536_c0), EC 2.7.1.156
   ATP + Adenosyl cobinamide <=> ADP + H+ + Adenosyl cobinamide phosphate  (cytosol)
   Genes: THEIN_RS07300

4. adenosylcobyric acid:(R)-1-aminopropan-2-yl phosphate ligase (rxn04384_c0), EC 6.3.1.10
   ATP + (R)-1-Aminopropan-2-yl phosphate + Adenosylcobyric acid <=> ADP + Phosphate + H+ + Adenosyl cobinamide phosphate  (cytosol)
   Genes: THEIN_RS09365

5. Adenosyl cobinamide phosphate guanyltransferase (rxn03537_c0), EC 2.7.7.62
   GTP + Adenosyl cobinamide phosphate <=> PPi + H+ + Adenosylcobinamide-GDP  (cytosol)
   Genes: THEIN_RS07300

6. Adenosylcobalamin 5'-phosphate synthase (rxn03538_c0), EC 2.7.8.26
   alpha-Ribazole + Adenosylcobinamide-GDP => H+ + GMP + Calomide  (cytosol)

7. rxn04413 (rxn04413_c0), EC 2.7.1.156
   GTP + Adenosyl cobinamide <=> GDP + H+ + Adenosyl cobinamide phosphate  (cytosol)
   Genes: THEIN_RS07300

8. adenosylcobinamide amidohydrolase (rxn03541_c0), EC 3.5.1.90
   1-Aminopropan-2-ol + Adenosylcobyric acid <=> H2O + Adenosyl cobinamide  (cytosol)
   Genes: THEIN_RS10245

9. adenosylcobyric acid:(R)-1-aminopropan-2-ol ligase (ADP-forming) (rxn05054_c0), EC 6.3.1.10
   ATP + 1-Aminopropan-2-ol + Adenosylcobyric acid <=> ADP + Phosphate + H+ + Adenosyl cobinamide  (cytosol)
   Genes: THEIN_RS09365

10. adenosylcobyric acid synthase (glutamine-hydrolysing) (rxn03540_c0), EC 6.3.5.10
   4 H2O + 4 ATP + 4 L-Glutamine + Adenosyl cobyrinate diamide <=> 4 ADP + 4 Phosphate + 4 L-Glutamate + 4 H+ + Adenosylcobyric acid  (cytosol)
   Genes: THEIN_RS04145

11. L-Glutamate:tRNA(Glu) ligase (AMP-forming) (rxn06937_c0), EC 6.1.1.17, 6.1.1.24
   ATP + L-Glutamate + tRNA-Glu => PPi + AMP + H+ + L-Glutamyl-tRNA-Glu  (cytosol)
   Genes: THEIN_RS06725

12. L-glutamate-semialdehyde: NADP+ oxidoreductase(L-glutamyl-tRNA(Glu)-forming) (rxn06591_c0), EC 1.2.1.70
   NADPH + H+ + L-Glutamyl-tRNA-Glu <=> NADP + L-Glutamate1-semialdehyde + tRNA-Glu  (cytosol)
   Genes: THEIN_RS07185

13. (S)-4-Amino-5-oxopentanoate 4,5-aminomutase (rxn01629_c0), EC 5.4.3.8
   5-Aminolevulinate <=> L-Glutamate1-semialdehyde  (cytosol)
   Genes: THEIN_RS00305

14. 5-aminolevulinate hydro-lyase (adding 5-aminolevulinate and cyclizing; porphobilinogen-forming) (rxn00029_c0), EC 4.2.1.24
   2 5-Aminolevulinate => 2 H2O + H+ + Porphobilinogen  (cytosol)
   Genes: THEIN_RS08575

15. porphobilinogen:(4-[2-carboxyethyl]-3-[carboxymethyl]pyrrol-2-yl)methyltransferase (hydrolysing) (rxn00060_c0), EC 2.5.1.61, 4.3.1.8
   H2O + 4 Porphobilinogen => 4 NH3 + Hydroxymethylbilane  (cytosol)
   Genes: THEIN_RS04415

16. Hydroxymethylbilane hydro-lyase(cyclizing) (rxn02264_c0), EC 4.2.1.75
   Hydroxymethylbilane <=> H2O + UroporphyrinogenIII  (cytosol)
   Genes: THEIN_RS04420

17. Uroporphyrinogen-III carboxy-lyase (rxn02288_c0), EC 4.1.1.37
   4 H+ + UroporphyrinogenIII => 4 CO2 + CoproporphyrinogenIII  (cytosol)

18. Coproporphyrinogen:oxygen oxidoreductase(decarboxylating) (rxn02303_c0), EC 1.3.3.3
   O2 + 2 H+ + CoproporphyrinogenIII => 2 H2O + 2 CO2 + ProtoporphyrinogenIX  (cytosol)

19. precorrin-8X methylmutase (rxn04052_c0), EC 5.4.1.2, 5.4.99.60
   2 H+ + Cobalt-precorrin 8 <=> Cobyrinate  (cytosol)
   Genes: THEIN_RS09720

20. S-Adenosyl-L-methionine:precorrin-3B C17-methyltransferase (rxn03513_c0), EC 2.1.1.131
   S-Adenosyl-L-methionine + Precorrin 3B <=> S-Adenosyl-homocysteine + 2 H+ + Precorrin 4  (cytosol)
   Genes: THEIN_RS09675

21. cobalt-precorrin-4 methyltransferase (rxn04048_c0), EC 2.1.1.133
   S-Adenosyl-L-methionine + Cobalt-precorrin 4 <=> S-Adenosyl-homocysteine + H+ + Cobalt-precorrin 5  (cytosol)
   Genes: THEIN_RS09680

22. S-adenosyl-L-methionine:precorrin-4 C11 methyltransferase (rxn03514_c0), EC 2.1.1.133
   S-Adenosyl-L-methionine + Precorrin 4 <=> S-Adenosyl-homocysteine + H+ + Precorrin 5  (cytosol)
   Genes: THEIN_RS09680

23. precorrin-3B C17-methyltransferase (rxn04047_c0), EC 2.1.1.131
   S-Adenosyl-L-methionine + Cobalt-precorrin 3 <=> S-Adenosyl-homocysteine + Cobalt-precorrin 4  (cytosol)
   Genes: THEIN_RS09675

24. Nicotinate-nucleotide:dimethylbenzimidazole phospho-D-ribosyltransferase (rxn02897_c0), EC 2.4.2.21
   Nicotinate ribonucleotide + Dimethylbenzimidazole <=> H+ + Niacin + alpha-Ribazole 5'-phosphate  (cytosol)
   Genes: THEIN_RS09370

25. alpha-ribazole 5-phosphate phosphatase (rxn03150_c0), EC 3.1.3.73
   H2O + alpha-Ribazole 5'-phosphate => Phosphate + alpha-Ribazole  (cytosol)

26. S-Adenosyl-L-methionine:uroporphyrin-III C-methyltransferase (rxn02056_c0), EC 4.99.1.4
   2 H+ + Siroheme <=> Sirohydrochlorin + Fe2+  (cytosol)
   Genes: THEIN_RS00890

27. sirohydrochlorin cobalt-lyase (rxn04045_c0), EC 4.99.1.3
   Co2+ + Sirohydrochlorin <=> 2 H+ + Cobalt-precorrin 2  (cytosol)
   Genes: THEIN_RS09705

28. Fe(II):oxygen oxidoreductase (rxn00056_c0), EC 1.16.3.1
   O2 + 4 H+ + 4 Fe2+ <=> 2 H2O + 4 fe3  (cytosol)
   Genes: THEIN_RS05055

29. protoheme ferro-lyase (protoporphyrin-forming) (rxn00224_c0), EC 4.99.1.1
   Protoporphyrin + Fe2+ => Heme + 2 H+  (cytosol)

30. Precorrin 8X 11,12-methylmutase (rxn03512_c0), EC 5.4.1.2, 5.4.99.61
   3 H+ + Precorrin 8 <=> Hydrogenobyrinate  (cytosol)
   Genes: THEIN_RS09720

31. S-Adenosyl-L-methionine:uroporphyrin-III C-methyltransferase (rxn02774_c0), EC 1.3.1.76
   NAD + Precorrin 2 => NADH + 2 H+ + Sirohydrochlorin  (cytosol)

Genes: THEIN_RS09680, THEIN_RS09365, THEIN_RS04415, THEIN_RS04420, THEIN_RS04240, THEIN_RS06725, THEIN_RS08575, THEIN_RS07300, THEIN_RS00305, THEIN_RS04145, THEIN_RS09720, THEIN_RS09705, THEIN_RS09675, THEIN_RS10245, THEIN_RS05055, THEIN_RS09370, THEIN_RS00890, THEIN_RS07185